Cysteine and methionine metabolism - Leuconostoc mesenteroides KFRI-MG
KEGG pathway lmk00270
Organism: Leuconostoc mesenteroides KFRI-MG (Prokaryotes > Bacteria > Bacilli > Leuconostoc)
The steps and any description are KEGG's general ones. This genome's genes are matched to them by orthology.
Class: Metabolism > Amino acid metabolism

Cysteine and methionine are sulfur-containing amino acids. Cysteine is synthesized from serine through different pathways in different organism groups. In bacteria and plants, cysteine is converted from serine (via acetylserine) by transfer of hydrogen sulfide. In animals, methionine-derived homocysteine is used as sulfur source and its condensation product with serine (cystathionine) is converted to cysteine. Cysteine is metabolized to pyruvate in multiple routes. Methionine is an essential amino acid, which animals cannot synthesize. In bacteria and plants, methionine is synthesized from aspartate. S-Adenosylmethionine (SAM), synthesized from methionine and ATP, is a methyl group donor in many important transfer reactions including DNA methylation for regulation of gene expression. SAM may also be used to regenerate methionine in the methionine salvage pathway.

## Methionine biosynthesis, aspartate => homoserine => methionine (module M00017, complete in this genome)
1) L-Aspartate => 4-Phospho-L-aspartate. ATP + L-Aspartate <=> ADP + 4-Phospho-L-aspartate (R00480, EC 2.7.2.4). Catalysed by aspartate kinase: LMES_0708.
2) 4-Phospho-L-aspartate => L-Aspartate 4-semialdehyde. L-Aspartate 4-semialdehyde + Orthophosphate + NADP+ <=> 4-Phospho-L-aspartate + NADPH + H+ (R02291, EC 1.2.1.11). Catalysed by aspartate-semialdehyde dehydrogenase: LMES_1692.
3) L-Aspartate 4-semialdehyde <=> L-Homoserine. L-Homoserine + NAD+ <=> L-Aspartate 4-semialdehyde + NADH + H+ (R01773, EC 1.1.1.3). Catalysed by homoserine dehydrogenase: LMES_0710. Alternatively: L-Homoserine + NADP+ <=> L-Aspartate 4-semialdehyde + NADPH + H+ (R01775, EC 1.1.1.3). Catalysed by homoserine dehydrogenase: LMES_0710.
4) L-Homoserine <=> O-Succinyl-L-homoserine. Succinyl-CoA + L-Homoserine <=> CoA + O-Succinyl-L-homoserine (R01777, EC 2.3.1.46). Catalysed by homoserine O-succinyltransferase/O-acetyltransferase: LMES_1574.
5) O-Succinyl-L-homoserine => L-Cystathionine. O-Succinyl-L-homoserine + L-Cysteine <=> L-Cystathionine + Succinate (R03260, EC 2.5.1.48). Catalysed by cystathionine gamma-synthase: LMES_1573, LMES_1045.
6) From the product of step 3: L-Homoserine => O-Phospho-L-homoserine. ATP + L-Homoserine <=> ADP + O-Phospho-L-homoserine (R01771, EC 2.7.1.39). Catalysed by homoserine kinase: LMES_0709.
7) O-Phospho-L-homoserine => L-Cystathionine. Reaction R13363. No gene is listed for this step.
8) L-Cystathionine => L-Homocysteine. L-Cystathionine + H2O <=> L-Homocysteine + Ammonia + Pyruvate (R01286, EC 4.4.1.13). Catalysed by cysteine-S-conjugate beta-lyase: LMES_1070, LMES_1572.
9) L-Homocysteine => L-Methionine. 5-Methyltetrahydropteroyltri-L-glutamate + L-Homocysteine <=> Tetrahydropteroyltri-L-glutamate + L-Methionine (R04405, EC 2.1.1.14). Catalysed by 5-methyltetrahydropteroyltriglutamate--homocysteine methyltransferase: LMES_1563.

## Cysteine biosynthesis, serine => cysteine (module M00021, complete in this genome)
1) L-Serine <=> O-Acetyl-L-serine. L-Serine + Acetyl-CoA <=> O-Acetyl-L-serine + CoA (R00586, EC 2.3.1.30). Catalysed by serine O-acetyltransferase: LMES_1071, LMES_0763.
2) O-Acetyl-L-serine + Hydrogen sulfide => L-Cysteine. O-Acetyl-L-serine + Hydrogen sulfide <=> L-Cysteine + Acetate (R00897, EC 2.5.1.47). Catalysed by cysteine synthase: LMES_1069.

## Cysteine biosynthesis, methionine => cysteine (module M00609, partly present)
1) L-Methionine => S-Adenosyl-L-methionine. Orthophosphate + Diphosphate + S-Adenosyl-L-methionine <=> ATP + L-Methionine + H2O (R00177, EC 2.5.1.6). Catalysed by S-adenosylmethionine synthetase: LMES_1468.
2) S-Adenosyl-L-methionine => S-Adenosyl-L-homocysteine. Reaction R10404. No gene is listed for this step.
3) S-Adenosyl-L-homocysteine => S-Ribosyl-L-homocysteine. S-Adenosyl-L-homocysteine + H2O <=> S-Ribosyl-L-homocysteine + Adenine (R00194, EC 3.2.2.9). Catalysed by adenosylhomocysteine nucleosidase: LMES_0633.
4) S-Ribosyl-L-homocysteine => L-Homocysteine. S-Ribosyl-L-homocysteine <=> (S)-4,5-Dihydroxypentane-2,3-dione + L-Homocysteine (R01291, EC 4.4.1.21). Catalysed by S-ribosylhomocysteine lyase: LMES_1570.
5) L-Homocysteine => L-Cystathionine. Reaction R10305. No gene is listed for this step.
6) L-Cystathionine <=> L-Cysteine. Reaction R01001. No gene is listed for this step.

## Further reactions
5'-Methylthioadenosine => 5-Methylthio-D-ribose. 5'-Methylthioadenosine + H2O <=> Adenine + 5-Methylthio-D-ribose (R01401, EC 3.2.2.9). Catalysed by adenosylhomocysteine nucleosidase: LMES_0633.
4-Methylthio-2-oxobutanoic acid <=> L-Methionine. L-Glutamine + 4-Methylthio-2-oxobutanoic acid <=> 2-Oxoglutaramate + L-Methionine (R12507, EC 2.6.1.117). Catalysed by L-glutamine---4-(methylsulfanyl)-2-oxobutanoate aminotransferase: LMES_0018.
Methanethiol => L-Methionine. O-Acetyl-L-homoserine + Methanethiol <=> L-Methionine + Acetate (R00651, EC 2.5.1.49). Catalysed by O-acetylhomoserine (thiol)-lyase: LMES_1568.
L-Homocysteine => L-Methionine. S-Methyl-L-methionine + L-Homocysteine <=> 2 L-Methionine (R11063, EC 2.1.1.10). Catalysed by homocysteine S-methyltransferase: LMES_1561.
L-Homoserine => O-Acetyl-L-homoserine. Acetyl-CoA + L-Homoserine <=> CoA + O-Acetyl-L-homoserine (R01776, EC 2.3.1.31). Catalysed by homoserine O-succinyltransferase/O-acetyltransferase: LMES_1574.
O-Acetyl-L-homoserine => L-Homocysteine. O-Acetyl-L-homoserine + Hydrogen sulfide <=> L-Homocysteine + Acetate (R01287, EC 2.5.1.49). Catalysed by O-acetylhomoserine (thiol)-lyase: LMES_1568.
O-Acetyl-L-homoserine => L-Homocysteine. O-Acetyl-L-homoserine + Thiosulfate + Thioredoxin + H+ <=> L-Homocysteine + Sulfite + Thioredoxin disulfide + Acetate (R02026). Catalysed by cystathionine gamma-synthase: LMES_1573, LMES_1045; O-acetylhomoserine (thiol)-lyase: LMES_1568.
O-Acetyl-L-homoserine => L-Cystathionine. O-Acetyl-L-homoserine + L-Cysteine <=> L-Cystathionine + Acetate (R03217, EC 2.5.1.48). Catalysed by cystathionine gamma-synthase: LMES_1573, LMES_1045.
O-Succinyl-L-homoserine => 2-Oxobutanoate. O-Succinyl-L-homoserine + H2O <=> 2-Oxobutanoate + Succinate + Ammonia (R00999, EC 2.5.1.48). Catalysed by cystathionine gamma-synthase: LMES_1573, LMES_1045.
2-Oxobutanoate <=> (S)-2-Aminobutanoate. (S)-2-Aminobutanoate + 2-Oxoglutarate <=> 2-Oxobutanoate + L-Glutamate (R10991, EC 2.6.1.42). Catalysed by branched-chain amino acid aminotransferase: LMES_1101.
(S)-2-Aminobutanoate => gamma-L-Glutamyl-L-2-aminobutyrate. ATP + L-Glutamate + (S)-2-Aminobutanoate <=> ADP + Orthophosphate + gamma-L-Glutamyl-L-2-aminobutyrate (R10993, EC 6.3.2.2). Catalysed by glutamate---cysteine ligase: LMES_1799.
O-Succinyl-L-homoserine => L-Homocysteine. O-Succinyl-L-homoserine + Hydrogen sulfide <=> L-Homocysteine + Succinate (R01288, EC 2.5.1.48). Catalysed by cystathionine gamma-synthase: LMES_1573, LMES_1045.
L-Cysteine <=> Pyruvate. L-Cysteine + H2O <=> Hydrogen sulfide + Pyruvate + Ammonia (R00782, EC 4.4.1.13). Catalysed by cysteine-S-conjugate beta-lyase: LMES_1070, LMES_1572.
Mercaptopyruvate => 3-Mercaptolactate. 3-Mercaptolactate + NAD+ <=> Mercaptopyruvate + NADH + H+ (R03104, EC 1.1.1.27). Catalysed by L-lactate dehydrogenase: LMES_0056.
L-Cystine => Thiocysteine. L-Cystine + H2O <=> Pyruvate + Ammonia + Thiocysteine (R02408, EC 4.4.1.13). Catalysed by cysteine-S-conjugate beta-lyase: LMES_1070, LMES_1572.
O-Phospho-L-serine <=> 3-Phosphonooxypyruvate. O-Phospho-L-serine + 2-Oxoglutarate <=> 3-Phosphonooxypyruvate + L-Glutamate (R04173, EC 2.6.1.52). Catalysed by phosphoserine aminotransferase: LMES_1243.
3-Phosphonooxypyruvate <=> 3-Phospho-D-glycerate. 3-Phospho-D-glycerate + NAD+ <=> 3-Phosphonooxypyruvate + NADH + H+ (R01513, EC 1.1.1.95). Catalysed by D-3-phosphoglycerate dehydrogenase / 2-oxoglutarate reductase: LMES_1041, LMES_0379, LMES_1242, LMES_0435.
O-Phospho-L-serine => L-Cysteine. O-Phospho-L-serine + Hydrogen sulfide <=> L-Cysteine + Orthophosphate (R07274, EC 2.5.1.47). Catalysed by cysteine synthase: LMES_1069.
L-Methionine S-oxide => L-Methionine. L-Methionine + Thioredoxin disulfide + H2O <=> L-Methionine S-oxide + Thioredoxin (R02025, EC 1.8.4.14). Catalysed by L-methionine (R)-S-oxide reductase: LMES_0822.

## Modules complete in this genome
Cysteine biosynthesis, serine => cysteine (M00021)
Methionine biosynthesis, aspartate => homoserine => methionine (M00017)
